Pyrimidine synthesis in Enterococcus faecalis TX2137
Subsystem of AGORA2 Enterococcus faecalis TX2137, a genome-scale metabolic model of Enterococcus faecalis TX2137, version 2.01. It holds 22 reactions and 18 genes.

1. Carbamoyl-Phosphate Synthase (Glutamine-Hydrolysing) (CBPS), EC 6.3.5.5
   2 ATP + L-glutamine + H2O + Bicarbonate => 2 ADP + Carbamoyl phosphate + L-glutamate + 2 H+ + phosphate  (cytosol)
   Genes: 749491.3.222_1.peg or 749491.3.223_4.peg

2. aspartate carbamoyltransferase (ASPCT), EC 2.1.3.2
   L-aspartate + Carbamoyl phosphate => N-Carbamoyl-L-aspartate + H+ + phosphate  (cytosol)
   Genes: 749491.3.225_5.peg

3. Dihydroorotase (DHORTS), EC 3.5.2.3
   (S)-dihydroorotate + H2O <=> N-Carbamoyl-L-aspartate + H+  (cytosol)
   Genes: 749491.3.224_6.peg

4. CTP Synthase (Glutamine) (CTPS2), EC 6.3.4.2
   ATP + L-glutamine + H2O + UTP => ADP + CTP + L-glutamate + 2 H+ + phosphate  (cytosol)
   Genes: 749491.3.138_19.peg

5. Fumarate dependent DHORD (DHORDfum), EC 1.3.98.1
   (S)-dihydroorotate + Fumarate => Orotate + Succinate  (cytosol)
   Genes: 749491.3.1917_9.peg or 749491.3.2614_8.peg

6. Orotidine-5-phosphate pyrophosphate phosphoribosyltransferase (OROTPT), EC 2.4.2.10
   Orotate + 5-Phospho-alpha-D-ribose 1-diphosphate => Orotidine 5-phosphate + Diphosphate  (cytosol)
   Genes: 749491.3.218_13.peg

7. Orotidine-5-Phosphate Decarboxylase (OMPDC), EC 4.1.1.23
   H+ + Orotidine 5-phosphate => CO2 + UMP  (cytosol)
   Genes: 749491.3.219_14.peg

8. Uridine Kinase (ATP:Uridine) (URIK1), EC 2.7.1.213, 2.7.1.48
   ATP + Uridine => ADP + H+ + UMP  (cytosol)
   Genes: HMPREF9494_RS06370 or WP_002378058.1

9. cytidine kinase (dCTP:Cytidine) (URIK10), EC 2.7.1.48
   Cytidine + dCTP => CMP + dCDP + H+  (cytosol)
   Genes: HMPREF9494_RS06370

10. cytidine kinase (dUTP:Cytidine) (URIK11), EC 2.7.1.48
   Cytidine + dUTP => CMP + dUDP + H+  (cytosol)
   Genes: HMPREF9494_RS06370

11. cytidine kinase (dATP:Cytidine) (URIK12), EC 2.7.1.48
   Cytidine + dATP => CMP + dADP + H+  (cytosol)
   Genes: HMPREF9494_RS06370

12. cytidine kinase (dGTP:Cytidine) (URIK13), EC 2.7.1.48
   Cytidine + dGTP => CMP + dGDP + H+  (cytosol)
   Genes: HMPREF9494_RS06370

13. cytidine kinase (dTTP:Cytidine) (URIK14), EC 2.7.1.48
   Cytidine + dTTP => CMP + dTDP + H+  (cytosol)
   Genes: HMPREF9494_RS06370

14. uridine kinase (GTP:Uridine) (URIK2), EC 2.7.1.48
   GTP + Uridine => GDP + H+ + UMP  (cytosol)
   Genes: HMPREF9494_RS06370 or WP_002378058.1

15. uridine kinase (ITP:Uridine) (URIK3), EC 2.7.1.48
   ITP(3-) + Uridine => H+ + IDP(3-) + UMP  (cytosol)
   Genes: HMPREF9494_RS06370 or WP_002378058.1

16. uridine kinase (UTP:Uridine) (URIK4), EC 2.7.1.48
   Uridine + UTP => H+ + UDP + UMP  (cytosol)
   Genes: HMPREF9494_RS06370

17. uridine kinase (dCTP:Uridine) (URIK5), EC 2.7.1.48
   dCTP + Uridine => dCDP + H+ + UMP  (cytosol)
   Genes: HMPREF9494_RS06370

18. uridine kinase (dUTP:Uridine) (URIK6), EC 2.7.1.48
   dUTP + Uridine => dUDP + H+ + UMP  (cytosol)
   Genes: HMPREF9494_RS06370

19. uridine kinase (dATP:Uridine) (URIK7), EC 2.7.1.48
   dATP + Uridine => dADP + H+ + UMP  (cytosol)
   Genes: HMPREF9494_RS06370

20. uridine kinase (dGTP:Uridine) (URIK8), EC 2.7.1.48
   dGTP + Uridine => dGDP + H+ + UMP  (cytosol)
   Genes: HMPREF9494_RS06370

21. uridine kinase (dTTP:Uridine) (URIK9), EC 2.7.1.48
   dTTP + Uridine => dTDP + H+ + UMP  (cytosol)
   Genes: HMPREF9494_RS06370

22. yUMP synthetase (YUMPS), EC 4.2.1.70
   alpha-D-Ribose 5-phosphate + uracil <=> H2O + Pseudouridine 5-phosphate  (cytosol)
   Genes: (HMPREF9494_RS08165 and (HMPREF9494_RS09975 or HMPREF9494_RS10165)) or ((HMPREF9494_RS07260 or WP_002357624.1) and unknown gene and HMPREF9494_RS15775 and unknown gene and HMPREF9494_RS04665 and unknown gene)